Pathway: Arginine and proline metabolism - Acetobacter pasteurianus IFO 3283-01-42C
KEGG pathway apw00330
Organism: Acetobacter pasteurianus IFO 3283-01-42C (Prokaryotes > Bacteria > Alphaproteobacteria > Acetobacter)
The steps and any description are KEGG's general ones. This genome's genes are matched to them by orthology.
Class: Metabolism > Amino acid metabolism

## Proline biosynthesis, glutamate => proline (module M00015, complete in this genome)
1) L-Glutamate => L-Glutamyl 5-phosphate. ATP + L-Glutamate <=> ADP + L-Glutamyl 5-phosphate (R00239, EC 2.7.2.11). Catalysed by glutamate 5-kinase: APA42C_18840.
2) L-Glutamyl 5-phosphate => L-Glutamate 5-semialdehyde. L-Glutamate 5-semialdehyde + Orthophosphate + NADP+ <=> L-Glutamyl 5-phosphate + NADPH + H+ (R03313, EC 1.2.1.41). Catalysed by glutamate-5-semialdehyde dehydrogenase: APA42C_03740.
3) L-Glutamate 5-semialdehyde <=> (S)-1-Pyrroline-5-carboxylate. L-Glutamate 5-semialdehyde <=> (S)-1-Pyrroline-5-carboxylate + H2O (R03314). Non-enzymatic.
4) (S)-1-Pyrroline-5-carboxylate <=> L-Proline. L-Proline + NADP+ <=> (S)-1-Pyrroline-5-carboxylate + NADPH + H+ (R01251, EC 1.5.1.2). Catalysed by pyrroline-5-carboxylate reductase: APA42C_26410.

## Proline degradation, proline => glutamate (module M00970, complete in this genome)
1) L-Proline => (S)-1-Pyrroline-5-carboxylate. L-Proline + Quinone <=> (S)-1-Pyrroline-5-carboxylate + Hydroquinone (R01253, EC 1.5.5.2). Catalysed by RHH-type transcriptional regulator, proline utilization regulon repressor / proline dehydrogenase / delta 1-pyrroline-5-carboxylate dehydrogenase: APA42C_07050.
2) (S)-1-Pyrroline-5-carboxylate <=> L-Glutamate 5-semialdehyde. L-Glutamate 5-semialdehyde <=> (S)-1-Pyrroline-5-carboxylate + H2O (R03314). Non-enzymatic.
3) L-Glutamate 5-semialdehyde => L-Glutamate. L-Glutamate 5-semialdehyde + NADP+ + H2O <=> L-Glutamate + NADPH + H+ (R13148, EC 1.2.1.88). Catalysed by RHH-type transcriptional regulator, proline utilization regulon repressor / proline dehydrogenase / delta 1-pyrroline-5-carboxylate dehydrogenase: APA42C_07050.

## Polyamine biosynthesis, arginine => agmatine => putrescine => spermidine (module M00133, partly present)
1) L-Arginine => Agmatine. Reaction R00566. No gene is listed for this step.
2) Agmatine => Putrescine. Reaction R01157. No gene is listed for this step.
3) New starting compound: S-Adenosyl-L-methionine => S-Adenosylmethioninamine. S-Adenosyl-L-methionine + H+ <=> S-Adenosylmethioninamine + CO2 (R00178, EC 4.1.1.50). Catalysed by S-adenosylmethionine decarboxylase: APA42C_24260.
4) S-Adenosylmethioninamine + Putrescine => Spermidine. S-Adenosylmethioninamine + Putrescine <=> 5'-Methylthioadenosine + Spermidine (R01920, EC 2.5.1.16). Catalysed by spermidine synthase: APA42C_24250.

## Further reactions
- N4-Acetylaminobutanal => 4-Acetamidobutanoate. N4-Acetylaminobutanal + NAD+ + H2O <=> 4-Acetamidobutanoate + NADH + H+ (R05050, EC 1.2.1.3). Catalysed by aldehyde dehydrogenase (NAD+): APA42C_20430.
- gamma-Glutamyl-gamma-aminobutyraldehyde => 4-(L-gamma-Glutamylamino)butanoate. gamma-Glutamyl-gamma-aminobutyraldehyde + NAD+ + H2O <=> 4-(L-gamma-Glutamylamino)butanoate + NADH + H+ (R07417, EC 1.2.1.99). Catalysed by 4-(gamma-glutamylamino)butanal dehydrogenase: APA42C_42000.
- gamma-Glutamyl-gamma-aminobutyraldehyde => 4-(L-gamma-Glutamylamino)butanoate. gamma-Glutamyl-gamma-aminobutyraldehyde + NADP+ + H2O <=> 4-(L-gamma-Glutamylamino)butanoate + NADPH + H+ (R07418, EC 1.2.1.99). Catalysed by 4-(gamma-glutamylamino)butanal dehydrogenase: APA42C_42000.
- (S)-1-Pyrroline-5-carboxylate <=> L-Proline. L-Proline + NAD+ <=> (S)-1-Pyrroline-5-carboxylate + NADH + H+ (R01248, EC 1.5.1.2). Catalysed by pyrroline-5-carboxylate reductase: APA42C_26410.
- L-Ornithine => Putrescine. L-Ornithine <=> Putrescine + CO2 (R00670, EC 4.1.1.17). Catalysed by ornithine decarboxylase: APA42C_25160.
- 4-Aminobutyraldehyde => 4-Aminobutanoate. 4-Aminobutyraldehyde + NADP+ + H2O <=> 4-Aminobutanoate + NADPH + H+ (R01986, EC 1.2.1.3). Catalysed by aldehyde dehydrogenase (NAD+): APA42C_20430.
- 4-Aminobutyraldehyde => 4-Aminobutanoate. 4-Aminobutyraldehyde + NAD+ + H2O <=> 4-Aminobutanoate + NADH + H+ (R02549, EC 1.2.1.19, 1.2.1.3). Catalysed by aldehyde dehydrogenase (NAD+): APA42C_20430; aminobutyraldehyde dehydrogenase: APA42C_22210.
- Creatinine <=> Creatine. Creatinine + H2O <=> Creatine (R01884, EC 3.5.2.10). Catalysed by creatinine amidohydrolase: APA42C_00120.
- L-Glutamate 5-semialdehyde => L-Glutamate. L-Glutamate 5-semialdehyde + NAD+ + H2O <=> L-Glutamate + NADH + H+ (R00245, EC 1.2.1.88). Catalysed by RHH-type transcriptional regulator, proline utilization regulon repressor / proline dehydrogenase / delta 1-pyrroline-5-carboxylate dehydrogenase: APA42C_07050.
- (S)-1-Pyrroline-5-carboxylate => L-Glutamate. (S)-1-Pyrroline-5-carboxylate + NAD+ + 2 H2O <=> L-Glutamate + NADH + H+ (R00707, EC 1.2.1.88). Catalysed by RHH-type transcriptional regulator, proline utilization regulon repressor / proline dehydrogenase / delta 1-pyrroline-5-carboxylate dehydrogenase: APA42C_07050.
- L-1-Pyrroline-3-hydroxy-5-carboxylate => Hydroxyproline. Hydroxyproline + NAD+ <=> L-1-Pyrroline-3-hydroxy-5-carboxylate + NADH + H+ (R03291, EC 1.5.1.2). Catalysed by pyrroline-5-carboxylate reductase: APA42C_26410.
- L-1-Pyrroline-3-hydroxy-5-carboxylate => Hydroxyproline. Hydroxyproline + NADP+ <=> L-1-Pyrroline-3-hydroxy-5-carboxylate + NADPH + H+ (R03293, EC 1.5.1.2). Catalysed by pyrroline-5-carboxylate reductase: APA42C_26410.
- L-4-Hydroxyglutamate semialdehyde => L-erythro-4-Hydroxyglutamate. L-erythro-4-Hydroxyglutamate + NADH + H+ <=> L-4-Hydroxyglutamate semialdehyde + NAD+ + H2O (R05051, EC 1.2.1.88). Catalysed by RHH-type transcriptional regulator, proline utilization regulon repressor / proline dehydrogenase / delta 1-pyrroline-5-carboxylate dehydrogenase: APA42C_07050.
- L-erythro-4-Hydroxyglutamate => (4R)-4-Hydroxy-2-oxoglutarate. L-erythro-4-Hydroxyglutamate + 2-Oxoglutarate <=> (4R)-4-Hydroxy-2-oxoglutarate + L-Glutamate (R05052, EC 2.6.1.1). Catalysed by aspartate aminotransferase: APA42C_19530, APA42C_19540, APA42C_20750.
- L-1-Pyrroline-3-hydroxy-5-carboxylate => L-erythro-4-Hydroxyglutamate. L-1-Pyrroline-3-hydroxy-5-carboxylate + NAD+ + 2 H2O <=> L-erythro-4-Hydroxyglutamate + NADH + H+ (R04444, EC 1.2.1.88). Catalysed by RHH-type transcriptional regulator, proline utilization regulon repressor / proline dehydrogenase / delta 1-pyrroline-5-carboxylate dehydrogenase: APA42C_07050.
- L-1-Pyrroline-3-hydroxy-5-carboxylate => L-erythro-4-Hydroxyglutamate. L-1-Pyrroline-3-hydroxy-5-carboxylate + NADP+ + 2 H2O <=> L-erythro-4-Hydroxyglutamate + NADPH + H+ (R04445, EC 1.2.1.88). Catalysed by RHH-type transcriptional regulator, proline utilization regulon repressor / proline dehydrogenase / delta 1-pyrroline-5-carboxylate dehydrogenase: APA42C_07050.
- 1-Pyrroline-2-carboxylate => L-Proline. L-Proline + NAD+ <=> 1-Pyrroline-2-carboxylate + NADH + H+ (R01246, EC 1.5.1.1). Catalysed by 1-piperideine-2-carboxylate/1-pyrroline-2-carboxylate reductase [NAD(P)H]: APA42C_08140.
- 1-Pyrroline-2-carboxylate => L-Proline. L-Proline + NADP+ <=> 1-Pyrroline-2-carboxylate + NADPH + H+ (R01249, EC 1.5.1.1). Catalysed by 1-piperideine-2-carboxylate/1-pyrroline-2-carboxylate reductase [NAD(P)H]: APA42C_08140.
- Peptide => L-Proline. Peptide + H2O <=> L-Proline + Peptide (R00135, EC 3.4.11.5). Catalysed by proline iminopeptidase: APA42C_18310.

## Modules complete in this genome
- Proline biosynthesis, glutamate => proline (M00015)
- Proline degradation, proline => glutamate (M00970)
